A KEGG organism pathway
Organism: Aeromonas hydrophila AH10 (Prokaryotes > Bacteria > other Gammaproteobacteria > Aeromonas)
Genes are placed on KEGG's reference pathway by orthology. The organism may not use every step.

[Reactions]
  Propenoyl-CoA <=> 3-Hydroxypropionyl-CoA. 3-Hydroxypropionyl-CoA <=> Propenoyl-CoA + H2O (R03045, EC 4.2.1.17). Catalysed by 3-hydroxyacyl-CoA dehydrogenase / enoyl-CoA hydratase / 3-hydroxybutyryl-CoA epimerase: fadJ (VU14_10170); 3-hydroxyacyl-CoA dehydrogenase / enoyl-CoA hydratase / 3-hydroxybutyryl-CoA epimerase / enoyl-CoA isomerase: fadB (VU14_21775).
  3-Oxopropanoate => Acetyl-CoA. 3-Oxopropanoate + CoA + NAD+ <=> Acetyl-CoA + CO2 + NADH + H+ (R00705, EC 1.2.1.18, 1.2.1.27). Catalysed by malonate-semialdehyde dehydrogenase (acetylating) / methylmalonate-semialdehyde dehydrogenase: VU14_09800, VU14_21260.
  3-Oxopropanoate => Acetyl-CoA. 3-Oxopropanoate + CoA + NADP+ <=> Acetyl-CoA + CO2 + NADPH + H+ (R00706, EC 1.2.1.18). Catalysed by malonate-semialdehyde dehydrogenase (acetylating) / methylmalonate-semialdehyde dehydrogenase: VU14_09800, VU14_21260.
  Oxaloacetate + Propanoyl-CoA <=> 2-Methylcitrate. 2-Methylcitrate + CoA <=> Propanoyl-CoA + Oxaloacetate + H2O (R00931, EC 2.3.3.5). Catalysed by 2-methylcitrate synthase: VU14_11315.
  2-Methylcitrate => (Z)-But-2-ene-1,2,3-tricarboxylate. 2-Methylcitrate <=> (Z)-But-2-ene-1,2,3-tricarboxylate + H2O (R04424, EC 4.2.1.79). Catalysed by 2-methylcitrate dehydratase: prpD (VU14_11320).
  (Z)-But-2-ene-1,2,3-tricarboxylate <=> (2S,3R)-3-Hydroxybutane-1,2,3-tricarboxylate. (2S,3R)-3-Hydroxybutane-1,2,3-tricarboxylate <=> (Z)-But-2-ene-1,2,3-tricarboxylate + H2O (R04425, EC 4.2.1.99). Catalysed by aconitate hydratase 2 / 2-methylisocitrate dehydratase: VU14_02420.
  (2S,3R)-3-Hydroxybutane-1,2,3-tricarboxylate <=> Succinate. (2S,3R)-3-Hydroxybutane-1,2,3-tricarboxylate <=> Pyruvate + Succinate (R00409, EC 4.1.3.30). Catalysed by isocitrate/methylisocitrate lyase: VU14_07640; methylisocitrate lyase: prpB (VU14_11310).
  Propanoyl-CoA <=> Propionyladenylate. Propionyladenylate + CoA <=> AMP + Propanoyl-CoA (R00926, EC 6.2.1.1). Catalysed by acetyl-CoA synthetase: VU14_04945.
  Propionyladenylate <=> Propanoate. ATP + Propanoate <=> Diphosphate + Propionyladenylate (R01354, EC 6.2.1.1). Catalysed by acetyl-CoA synthetase: VU14_04945.
  Propanoyl phosphate <=> Propanoyl-CoA. Propanoyl-CoA + Orthophosphate <=> Propanoyl phosphate + CoA (R00921, EC 2.3.1.8). Catalysed by phosphate acetyltransferase: VU14_18065; putative phosphotransacetylase: VU14_16060.
  2-Oxobutanoate <=> Propanoyl-CoA. 2-Oxobutanoate + CoA <=> Propanoyl-CoA + Formate (R06987, EC 2.3.1.54). Catalysed by formate C-acetyltransferase: VU14_12525.
  Thiamin diphosphate + 2-Oxobutanoate => 2-(alpha-Hydroxypropyl)thiamine diphosphate. 2-Oxobutanoate + Thiamin diphosphate <=> 2-(alpha-Hydroxypropyl)thiamine diphosphate + CO2 (R10996, EC 1.2.4.4). Catalysed by 2-oxoisovalerate dehydrogenase E1 component subunit alpha: VU14_07385; 2-oxoisovalerate dehydrogenase E1 component subunit beta: VU14_07390.
  2-(alpha-Hydroxypropyl)thiamine diphosphate + Enzyme N6-(lipoyl)lysine <=> Enzyme N6-(S-propyldihydrolipoyl)lysine + Thiamin diphosphate (R10997, EC 1.2.4.4). Catalysed by 2-oxoisovalerate dehydrogenase E1 component subunit alpha: VU14_07385; 2-oxoisovalerate dehydrogenase E1 component subunit beta: VU14_07390.
  Enzyme N6-(S-propyldihydrolipoyl)lysine => Enzyme N6-(dihydrolipoyl)lysine + Propanoyl-CoA. Propanoyl-CoA + Enzyme N6-(dihydrolipoyl)lysine <=> CoA + Enzyme N6-(S-propyldihydrolipoyl)lysine (R10998, EC 2.3.1.168). Catalysed by 2-oxoisovalerate dehydrogenase E2 component (dihydrolipoyl transacylase): VU14_07395.
  Enzyme N6-(dihydrolipoyl)lysine => Enzyme N6-(lipoyl)lysine. Enzyme N6-(dihydrolipoyl)lysine + NAD+ <=> Enzyme N6-(lipoyl)lysine + NADH + H+ (R07618, EC 1.8.1.4). Catalysed by dihydrolipoyl dehydrogenase: VU14_02395.
  Propanoate <=> Propanoyl phosphate. ATP + Propanoate <=> ADP + Propanoyl phosphate (R01353, EC 2.7.2.1). Catalysed by acetate kinase: VU14_03765, VU14_18060.
  Propenoyl-CoA => Propanoyl-CoA. Propanoyl-CoA + NADP+ <=> Propenoyl-CoA + NADPH + H+ (R00919, EC 1.3.1.-). Catalysed by acrylyl-CoA reductase (NADPH): VU14_21595.
  3-Oxopropanoate <=> beta-Alanine. L-Alanine + 3-Oxopropanoate <=> Pyruvate + beta-Alanine (R00907, EC 2.6.1.18). Catalysed by beta-alanine--pyruvate transaminase: VU14_21265.
  beta-Alanine <=> 3-Oxopropanoate. beta-Alanine + 2-Oxoglutarate <=> 3-Oxopropanoate + L-Glutamate (R00908, EC 2.6.1.19). Catalysed by 4-aminobutyrate aminotransferase / (S)-3-amino-2-methylpropionate transaminase / 5-aminovalerate transaminase: VU14_06655.
  Acetyl-CoA => Malonyl-CoA. ATP + Acetyl-CoA + HCO3- <=> ADP + Orthophosphate + Malonyl-CoA (R00742, EC 6.4.1.2). Catalysed by acetyl-CoA carboxylase, biotin carboxylase subunit: VU14_04930; acetyl-CoA carboxylase carboxyl transferase subunit alpha: VU14_16730; acetyl-CoA carboxylase carboxyl transferase subunit beta: VU14_08355; acetyl-CoA carboxylase biotin carboxyl carrier protein: VU14_04935.
  (S)-Methylmalonate semialdehyde => Propanoyl-CoA. (S)-Methylmalonate semialdehyde + CoA + NAD+ <=> Propanoyl-CoA + CO2 + NADH + H+ (R00935, EC 1.2.1.27). Catalysed by malonate-semialdehyde dehydrogenase (acetylating) / methylmalonate-semialdehyde dehydrogenase: VU14_09800, VU14_21260.
  Succinate <=> Succinyl-CoA. ATP + Succinate + CoA <=> ADP + Orthophosphate + Succinyl-CoA (R00405, EC 6.2.1.5). Catalysed by succinyl-CoA synthetase alpha subunit: VU14_12575; succinyl-CoA synthetase beta subunit: sucC (VU14_12580).
  Glycerone phosphate => Methylglyoxal. Glycerone phosphate <=> Methylglyoxal + Orthophosphate (R01016, EC 4.2.3.3). Catalysed by methylglyoxal synthase: mgsA (VU14_02545).
  Methylglyoxal => Hydroxyacetone. Methylglyoxal + NADPH + H+ <=> Hydroxyacetone + NADP+ (R02528, EC 1.1.1.-). Catalysed by NADP-dependent alcohol dehydrogenase: VU14_01265, VU14_19960.
  Hydroxyacetone => Propane-1,2-diol. Propane-1,2-diol + NAD+ <=> Hydroxyacetone + NADH + H+ (R10717, EC 1.1.1.6). Catalysed by glycerol dehydrogenase: gldA (VU14_01630), VU14_12120.
  (S)-Lactaldehyde <=> Methylglyoxal. (S)-Lactaldehyde + NAD+ <=> Methylglyoxal + NADH + H+ (R10715, EC 1.1.1.6). Catalysed by glycerol dehydrogenase: gldA, VU14_12120.

The pathway described above: Propanoate metabolism - Aeromonas hydrophila AH10
KEGG pathway ahi00640
Class: Metabolism > Carbohydrate metabolism

[Modules complete in this genome]
  Methylcitrate cycle (M00982)
